Nitrogen metabolism in Desulfocapsa sulfexigens DSM 10523
Subsystem of KBase model GCF_000341395.1, a genome-scale metabolic model of Desulfocapsa sulfexigens DSM 10523. It holds 3 reactions and 9 genes.
The model file names no subsystems; reactions are grouped by the subsystem or pathway that their identifiers have in BiGG, VMH, KEGG or MetaCyc, so a group may be only a fragment of its pathway.

1. ammonium-hydroxide:NADP+ oxidoreductase (rxn00568_c0), EC 1.6.6.-, 1.7.1.15, 1.7.1.4
   3 NADH + 5 H+ + Nitrite => 2 H2O + 3 NAD + NH3  (cytosol)
   Genes: UWK_RS08215 and UWK_RS15675 and UWK_RS15680 and UWK_RS08220

2. carbonate hydro-lyase (carbon-dioxide-forming) (rxn00102_c0), EC 4.2.1.1
   H+ + H2CO3 <=> H2O + CO2  (cytosol)
   Genes: UWK_RS07140 and UWK_RS04265

3. reduced ferredoxin:dinitrogen oxidoreductase (ATP-hydrolysing) (rxn06874_c0), EC 1.18.6.1
   16 H2O + 16 ATP + N2 + 8 Reducedferredoxin <=> 16 ADP + 16 Phosphate + 2 NH3 + 6 H+ + 8 Oxidizedferredoxin + H2  (cytosol)
   Genes: UWK_RS01710 or UWK_RS01715 or UWK_RS01695

Genes: UWK_RS08215, UWK_RS15675, UWK_RS15680, UWK_RS08220, UWK_RS07140, UWK_RS04265, UWK_RS01710, UWK_RS01715, UWK_RS01695